AGORA2 Bacteroides fragilis CL03T00C08: NAD metabolism
Organism: Bacteroides fragilis CL03T00C08
18 reactions and 27 genes.

1. L-aspartate oxidase, EC 1.4.3.16
   L-aspartate + Water + O2 → Hydrogen peroxide + Ammonium + Oxaloacetate  (cytosol)
   Genes: WP_005783573.1 or HMPREF1066_RS20675

2. L-aspartate oxidase, EC 1.4.3.16
   L-aspartate + Fumarate → proton + Iminoaspartate + Succinate  (cytosol)

3. quinolinate synthase, EC 4.1.99.-
   Dihydroxyacetone phosphate + Iminoaspartate → 2 Water + hydrogenphosphate + quinolinate(2-)  (cytosol)
   Genes: 997878.3.63.peg

4. Nicotinate-Nucleotide Diphosphorylase (Carboxylating), EC 2.4.2.19
   2 proton + 5-Phospho-alpha-D-ribose 1-diphosphate + quinolinate(2-) → Carbon dioxide + Nicotinate D-ribonucleotide + Diphosphate  (cytosol)
   Genes: 997878.3.1537.peg

5. Nicotinate-Nucleotide Adenylyltransferase, EC 2.7.7.1, 2.7.7.18
   ATP + proton + Nicotinate D-ribonucleotide → Deamino-NAD+ + Diphosphate  (cytosol)
   Genes: 997878.3.3739_4.peg

6. NAD synthase (nh3), EC 6.3.1.5, 6.3.5.1
   ATP + Deamino-NAD+ + Ammonium → AMP + proton + Nicotinamide adenine dinucleotide + Diphosphate  (cytosol)
   Genes: 997878.3.3035.peg

7. NAD Synthase (Glutamine-Hydrolysing), EC 6.3.5.1
   ATP + Deamino-NAD+ + L-glutamine + Water → AMP + L-glutamate + proton + Nicotinamide adenine dinucleotide + Diphosphate  (cytosol)
   Genes: HMPREF1066_RS07165 or WP_005789594.1

8. Nicotinate-nucleotide dimethylbenzimidazole phosphoribosyltransferase, EC 2.4.2.21
   5,6-Dimethylbenzimidazole + Nicotinate D-ribonucleotide → N1-(5-Phospho-alpha-D-ribosyl)-5,6-dimethylbenzimidazole + proton + Nicotinate  (cytosol)
   Genes: WP_005787963.1 or HMPREF1066_RS09935

9. NAPRTase, EC 2.4.2.11
   proton + Nicotinate + 5-Phospho-alpha-D-ribose 1-diphosphate → Nicotinate D-ribonucleotide + Diphosphate  (cytosol)
   Genes: WP_005790269.1 or HMPREF1066_RS04795

10. Nicotinate D-Ribonucleotide Phosphohydrolase, EC 3.1.3.-, 3.1.3.5
   Water + Nicotinate D-ribonucleotide → Nicotinate D-ribonucleoside + hydrogenphosphate  (cytosol)
   Genes: WP_005784454.1 or HMPREF1066_RS08440 or HMPREF1066_RS18570 or HMPREF1066_RS18565 or HMPREF1066_RS12715

11. Nicotinate D-Ribonucleoside Kinase, EC 2.7.1.173
   ATP + Nicotinate D-ribonucleoside → ADP + proton + Nicotinate D-ribonucleotide  (cytosol)

12. nucleotide phosphatase, EC 2.4.2.1
   proton + Nicotinate + alpha-D-Ribose 1-phosphate ⇌ Nicotinate D-ribonucleoside + hydrogenphosphate  (cytosol)
   Genes: (HMPREF1066_RS05545 or HMPREF1066_RS15410) or WP_005789915.1

13. L-aspartate oxidase, EC 1.4.3.16
   L-aspartate + O2 → Hydrogen peroxide + proton + Iminoaspartate  (cytosol)
   Genes: 997878.3.74.peg

14. NAD Kinase, EC 2.7.1.23
   ATP + Nicotinamide adenine dinucleotide → ADP + proton + Nicotinamide adenine dinucleotide phosphate  (cytosol)
   Genes: HMPREF1066_RS02575

15. NAD kinase (dTTP), EC 2.7.1.23
   dTTP + Nicotinamide adenine dinucleotide → dTDP + proton + Nicotinamide adenine dinucleotide phosphate  (cytosol)
   Genes: HMPREF1066_RS02575

16. nicotinamide-nucleotide adenylyltransferase, EC 2.7.7.1, 2.7.7.18
   ATP + proton + NMN → Nicotinamide adenine dinucleotide + Diphosphate  (cytosol)
   Genes: (WP_005791384.1 or WP_005784947.1 or WP_005788670.1) or HMPREF1066_RS04030

17. NMN phosphatase, EC 3.1.3.2
   ADP + proton + NMN → ATP + N-Ribosylnicotinamide  (cytosol)
   Genes: HMPREF1066_RS02140

18. Purine-Nucleoside Phosphorylase, EC 2.4.2.-, 2.4.2.1
   hydrogenphosphate + N-Ribosylnicotinamide ⇌ proton + Nicotinamide + alpha-D-Ribose 1-phosphate  (cytosol)
   Genes: (HMPREF1066_RS05545 or HMPREF1066_RS15410) or HMPREF1066_RS05545 or WP_005789915.1

Genes: WP_005783573.1, HMPREF1066_RS20675, 997878.3.74.peg, HMPREF1066_RS02575, 997878.3.3035.peg, HMPREF1066_RS07165, WP_005789594.1, WP_005790269.1, HMPREF1066_RS04795, WP_005791384.1, WP_005784947.1, WP_005788670.1, HMPREF1066_RS04030, HMPREF1066_RS02140, 997878.3.3739_4.peg, WP_005787963.1, HMPREF1066_RS09935, 997878.3.1537.peg, HMPREF1066_RS05545, HMPREF1066_RS15410, WP_005789915.1, WP_005784454.1, HMPREF1066_RS08440, HMPREF1066_RS18570, HMPREF1066_RS18565, HMPREF1066_RS12715, 997878.3.63.peg